Pathway: Metabolic pathways - Rhagoletis zephyria (snowberry fruit fly) (part 8 of 10)
KEGG pathway rze01100
Organism: Rhagoletis zephyria (snowberry fruit fly) (Eukaryotes > Animals > Insects > Diptera)
The steps and any description are KEGG's general ones. This genome's genes are matched to them by orthology.

[Further reactions]
* Nicotinate D-ribonucleotide <=> Nicotinate. Nicotinate D-ribonucleotide + Diphosphate + ADP + Orthophosphate <=> Nicotinate + 5-Phospho-alpha-D-ribose 1-diphosphate + ATP + H2O + H+ (R01724, EC 6.3.4.21). Catalysed by nicotinate phosphoribosyltransferase: Naprt (108360319), 108377867.
* Nicotinate D-ribonucleotide <=> Nicotinate D-ribonucleoside. Nicotinate D-ribonucleotide + H2O <=> Nicotinate D-ribonucleoside + Orthophosphate (R03346, EC 3.1.3.5). Catalysed by 5'-nucleotidase: LOC108362704, Nt5b, 108373359, 108376914; 5'-nucleotidase: 108374684.
* Nicotinate D-ribonucleoside <=> Nicotinate. Nicotinate D-ribonucleoside + Orthophosphate <=> Nicotinate + alpha-D-Ribose 1-phosphate + H+ (R02295, EC 2.4.2.1). Catalysed by purine-nucleoside phosphorylase: 108355493, 108380532.
* NAD+ <=> Nicotinamide. NAD+ + H2O <=> Nicotinamide + ADP-ribose (R00102, EC 3.2.2.6). Catalysed by NAD(+) hydrolase SARM1: 108374256, 108374932.
* NAD+ <=> NADP+. ATP + NAD+ <=> ADP + NADP+ (R00104, EC 2.7.1.23). Catalysed by NAD+ kinase: Nadk1b (108358451), Nadk2 (108362402), 108371120, 108377610.
* NAD+ <=> Nicotinamide. NAD+ + Histone N6-acetyl-L-lysine + H2O <=> Nicotinamide + Histone-L-lysine + O-Acetyl-ADP-ribose + H+ (R10633, EC 2.3.1.286). Catalysed by NAD-dependent protein deacetylase sirtuin 1: 108365777; NAD-dependent protein deacetylase sirtuin 2: Sirt2 (108366404), 108378303; NAD-dependent protein deacetylase/lipoamidase sirtuin 4: Sirt4 (108368198), 108381747; NAD-dependent protein deacetylase sirtuin 5: 108370547; NAD-dependent protein deacetylase sirtuin 6: 108354404, 108370472, 108375729; NAD-dependent protein deacetylase sirtuin 7: Sirt7 (108364590).
* NAD+ <=> Nicotinamide. NAD+ + Protein N6-acetyl-L-lysine + H2O <=> Nicotinamide + Protein lysine + O-Acetyl-ADP-ribose + H+ (R10634, EC 2.3.1.286). Catalysed by NAD-dependent protein deacetylase sirtuin 1: 108365777; NAD-dependent protein deacetylase sirtuin 2: Sirt2, 108378303; NAD-dependent protein deacetylase/lipoamidase sirtuin 4: Sirt4, 108381747; NAD-dependent protein deacetylase sirtuin 5: 108370547; NAD-dependent protein deacetylase sirtuin 6: 108354404, 108370472, 108375729; NAD-dependent protein deacetylase sirtuin 7: Sirt7.
* NAD+ <=> NADP+. NADPH + NAD+ + H+ <=> NADP+ + NADH + H+ (R13176, EC 7.1.1.1). Catalysed by proton-translocating NAD(P)+ transhydrogenase: 108370932.
* dGDP <=> dGTP. dGTP + Pyruvate <=> dGDP + Phosphoenolpyruvate (R01858, EC 2.7.1.40). Catalysed by pyruvate kinase: LOC108368396, LOC108372581, LOC108375272, 108380156, LOC108382111, 108382538.
* dGDP <=> dGMP. ATP + dGMP <=> ADP + dGDP (R02090, EC 2.7.4.8). Catalysed by guanylate kinase: 108359950, 108362428, 108371039.
* dCDP <=> dCMP. ATP + dCMP <=> ADP + dCDP (R01665, EC 2.7.4.14). Catalysed by UMP-CMP kinase: Cmpk, 108375442.
* Links Enzyme N6-(lipoyl)lysine + 4-Methyl-2-oxopentanoate and [Dihydrolipoyllysine-residue (2-methylpropanoyl)transferase] S-(3-methylbutanoyl)dihydrolipoyllysine. 4-Methyl-2-oxopentanoate + Enzyme N6-(lipoyl)lysine <=> [Dihydrolipoyllysine-residue (2-methylpropanoyl)transferase] S-(3-methylbutanoyl)dihydrolipoyllysine + CO2 (R01702, EC 1.2.4.4). Catalysed by 2-oxoisovalerate dehydrogenase E1 component subunit alpha: BckdhA, 108377276; 2-oxoisovalerate dehydrogenase E1 component subunit beta: BckdhB.
* L-Arginine <=> N(omega)-Hydroxyarginine. L-Arginine + Oxygen + NADPH + H+ <=> N(omega)-Hydroxyarginine + NADP+ + H2O (R00558, EC 1.14.13.39). Catalysed by nitric-oxide synthase, brain: Nos (108355020), 108373227, 108374600.
* N(omega)-Hydroxyarginine <=> Nitric oxide. NADPH + 2 N(omega)-Hydroxyarginine + 2 Oxygen + H+ <=> NADP+ + 2 Nitric oxide + 2 L-Citrulline + 2 H2O (R00111, EC 1.14.13.39). Catalysed by nitric-oxide synthase, brain: Nos, 108373227, 108374600.
* 4-Aminobutanoate <=> Homocarnosine. Homocarnosine + H2O <=> 4-Aminobutanoate + L-Histidine (R01992, EC 3.4.13.18). Catalysed by cytosolic nonspecific dipeptidase: Cndp2, 108373660, 108378449.
* D-Arginine <=> 5-Guanidino-2-oxopentanoate. D-Arginine + H2O + Oxygen <=> 5-Guanidino-2-oxopentanoate + Ammonia + Hydrogen peroxide (R02923, EC 1.4.3.3). Catalysed by D-amino-acid oxidase: Daao2.
* L-Citrulline <=> L-Arginine. 2 L-Arginine + 4 Oxygen + 3 NADPH + 3 H+ <=> 2 Nitric oxide + 2 L-Citrulline + 3 NADP+ + 4 H2O (R00557, EC 1.14.13.39). Catalysed by nitric-oxide synthase, brain: Nos, 108373227, 108374600.
* Pyridoxal phosphate <=> Pyridoxamine phosphate. Pyridoxamine phosphate + H2O + Oxygen <=> Pyridoxal phosphate + Ammonia + Hydrogen peroxide (R00277, EC 1.4.3.5). Catalysed by pyridoxamine 5'-phosphate oxidase: sgll, 108377136.
* Pyridoxamine phosphate <=> Pyridoxamine. ATP + Pyridoxamine <=> ADP + Pyridoxamine phosphate (R02493, EC 2.7.1.35). Catalysed by pyridoxine kinase: 108354951, Pdxk.
* Pyridoxamine phosphate <=> Pyridoxamine. Pyridoxamine + Orthophosphate <=> Pyridoxamine phosphate + H2O (R02494, EC 3.1.3.74). Catalysed by pyridoxal phosphate phosphatase PHOSPHO2: 108363586.
* D-Gluconic acid <=> D-Glucono-1,5-lactone. D-Glucono-1,5-lactone + H2O <=> D-Gluconic acid (R01519, EC 3.1.1.17). Catalysed by gluconolactonase: 108376155.
* D-Glucono-1,5-lactone <=> D-Glucose. D-Glucose + Quinone <=> D-Glucono-1,5-lactone + Hydroquinone (R00305, EC 1.1.5.9). Catalysed by glucose 1-dehydrogenase (FAD, quinone): 108371257, 108374984, 108377472, 108379890.
* O-Phospho-L-serine <=> L-Cysteine. O-Phospho-L-serine + Hydrogen sulfide <=> L-Cysteine + Orthophosphate (R07274, EC 2.5.1.47). Catalysed by cysteine synthase: 108377095.
* Tryptamine <=> Indole-3-acetaldehyde. Tryptamine + H2O + Oxygen <=> Indole-3-acetaldehyde + Ammonia + Hydrogen peroxide (R02173, EC 1.4.3.4). Catalysed by monoamine oxidase: 108366013, 108371695.
* Androstenedione <=> 5alpha-Androstane-3,17-dione. 5alpha-Androstane-3,17-dione + NADP+ <=> Androstenedione + NADPH + H+ (R10242, EC 1.3.1.22). Catalysed by 3-oxo-5-alpha-steroid 4-dehydrogenase 3 / polyprenol reductase: 108369872.
* Androsterone <=> Androsterone glucuronide. Androsterone + UDP-glucuronate <=> Androsterone glucuronide + UDP (R02478, EC 2.4.1.17). Catalysed by glucuronosyltransferase: 108354732, 108354743, 108354753, 108355087, 108355097, 108357826, 108358050, 108359381, Ugt317A1, 108363061, 108363062, 108364269, Ugt316A1, 108367348, 108369399, 108369400, 108369401, 108369402, 108369405, 108369406, 108371456, 108371458, 108372620, 108372621, 108372622, 108372623, 108377968, 108379978, 108380880, 108381934.
* Estrone <=> Estradiol-17beta. Estradiol-17beta + NAD+ <=> Estrone + NADH + H+ (R02352, EC 1.1.1.62). Catalysed by 17beta-estradiol 17-dehydrogenase / very-long-chain 3-oxoacyl-CoA reductase: 108356169, 108374270, 108379305; 17beta-estradiol 17-dehydrogenase / 3alpha(17beta)-hydroxysteroid dehydrogenase (NAD+) / 3-oxoacyl-[acyl-carrier protein] reductase alpha subunit: 108378376, 108378742.
* Testosterone <=> Androstenediol. Testosterone + H+ + NADH <=> Androstenediol + NAD+ (R02499, EC 1.1.1.145, 5.3.3.1). Catalysed by 3beta-hydroxy-Delta5-steroid dehydrogenase / steroid Delta-isomerase: 108370312.
* Estriol <=> 16alpha-Hydroxyestrone. Estriol + NAD+ <=> 16alpha-Hydroxyestrone + NADH + H+ (R04681, EC 1.1.1.62). Catalysed by 17beta-estradiol 17-dehydrogenase / very-long-chain 3-oxoacyl-CoA reductase: 108356169, 108374270, 108379305; 17beta-estradiol 17-dehydrogenase / 3alpha(17beta)-hydroxysteroid dehydrogenase (NAD+) / 3-oxoacyl-[acyl-carrier protein] reductase alpha subunit: 108378376, 108378742.
* Estriol <=> 16alpha-Hydroxyestrone. Estriol + NADP+ <=> 16alpha-Hydroxyestrone + NADPH + H+ (R04682, EC 1.1.1.62). Catalysed by 17beta-estradiol 17-dehydrogenase / very-long-chain 3-oxoacyl-CoA reductase: 108356169, 108374270, 108379305; 17beta-estradiol 17-dehydrogenase / 3alpha(17beta)-hydroxysteroid dehydrogenase (NAD+) / 3-oxoacyl-[acyl-carrier protein] reductase alpha subunit: 108378376, 108378742.
* Estrone <=> Estradiol-17beta. Estradiol-17beta + NADP+ <=> Estrone + NADPH + H+ (R02353, EC 1.1.1.62). Catalysed by 17beta-estradiol 17-dehydrogenase / very-long-chain 3-oxoacyl-CoA reductase: 108356169, 108374270, 108379305; 17beta-estradiol 17-dehydrogenase / 3alpha(17beta)-hydroxysteroid dehydrogenase (NAD+) / 3-oxoacyl-[acyl-carrier protein] reductase alpha subunit: 108378376, 108378742.
* Thymidine <=> dTMP. ATP + Thymidine <=> ADP + dTMP (R01567, EC 2.7.1.145). Catalysed by deoxynucleoside kinase: dnk.
* Thymidine <=> dTMP. dTMP + H2O <=> Thymidine + Orthophosphate (R01569, EC 3.1.3.5, 3.1.3.89). Catalysed by 5'-nucleotidase: LOC108362704, Nt5b, 108373359, 108376914; 5'-deoxynucleotidase: 108358851; 5'-nucleotidase: 108374684.
* Biotin <=> Biotinyl-5'-AMP. ATP + Biotin <=> Diphosphate + Biotinyl-5'-AMP (R01074, EC 6.3.4.10, 6.3.4.11, 6.3.4.15, 6.3.4.9). Catalysed by biotin---protein ligase: Hcs (108360017).
* Biotinyl-5'-AMP <=> Holo-[carboxylase]. Biotinyl-5'-AMP + Apo-[carboxylase] <=> AMP + Holo-[carboxylase] (R05145, EC 6.3.4.10, 6.3.4.11, 6.3.4.15, 6.3.4.9). Catalysed by biotin---protein ligase: Hcs.
* HCO3- <=> CO2. HCO3- + H+ <=> CO2 + H2O (R10092, EC 4.2.1.1). Catalysed by carbonic anhydrase: 108367378, 108367381, 108367486, CAH9 (108370114), 108371771, CAH1 (108373867), 108373963, CAH7 (108379471); carbonic anhydrase: CAHbeta (108374019); carbonic anhydrase 2: 108356319.
* Starch <=> Dextrin. Starch <=> Dextrin + Maltose (R02112, EC 3.2.1.1). Catalysed by alpha-amylase: Amyrel (108359329), 108367643, 108380640.
* Maltodextrin <=> Maltose. Maltodextrin + H2O <=> Maltose (R11262, EC 3.2.1.1). Catalysed by alpha-amylase: Amyrel, 108367643, 108380640.
* Maltose <=> D-Glucose. Maltose + H2O <=> 2 D-Glucose (R00028, EC 3.2.1.20). Catalysed by alpha-glucosidase: 108358095, 108360373, 108362659, Mal-A2, 108362662, 108362663, Mal-A1, 108362784, 108366326, 108367888, 108367890, 108370903, 108372679, 108378683.
* S-Adenosyl-L-homocysteine <=> S-Adenosyl-L-methionine. S-Adenosyl-L-methionine + Glycine <=> S-Adenosyl-L-homocysteine + Sarcosine (R00367, EC 2.1.1.20). Catalysed by glycine N-methyltransferase: Gnmt (108378670).
* 6-Pyruvoyltetrahydropterin <=> 6-Lactoyl-5,6,7,8-tetrahydropterin. 6-Lactoyl-5,6,7,8-tetrahydropterin + NADP+ <=> 6-Pyruvoyltetrahydropterin + NADPH + H+ (R04285, EC 1.1.1.21). Catalysed by aldehyde reductase: 108355665, 108360129, 108364843, 108364844, 108364845, 108373144, 108380176.
* 6-Lactoyl-5,6,7,8-tetrahydropterin <=> Tetrahydrobiopterin. Tetrahydrobiopterin + NADP+ <=> 6-Lactoyl-5,6,7,8-tetrahydropterin + NADPH + H+ (R01813, EC 1.1.1.153). Catalysed by sepiapterin reductase: 108369356, 108369357, Sptr.
* 7,8-Dihydrobiopterin <=> Sepiapterin. 7,8-Dihydrobiopterin + NADP+ <=> Sepiapterin + NADPH + H+ (R02975, EC 1.1.1.153). Catalysed by sepiapterin reductase: 108369356, 108369357, Sptr.
* Tetrahydrobiopterin <=> 4a-Hydroxytetrahydrobiopterin. L-Phenylalanine + Tetrahydrobiopterin + Oxygen <=> L-Tyrosine + 4a-Hydroxytetrahydrobiopterin (R07211, EC 1.14.16.1). Catalysed by phenylalanine-4-hydroxylase: Hn, 108374352.
* 4a-Hydroxytetrahydrobiopterin <=> Dihydrobiopterin. 4a-Hydroxytetrahydrobiopterin <=> Dihydrobiopterin + H2O (R04734, EC 4.2.1.96). Catalysed by 4a-hydroxytetrahydrobiopterin dehydratase: Pcd (108363928).
* Tetrahydrobiopterin <=> 4a-Hydroxytetrahydrobiopterin. L-Tyrosine + Tetrahydrobiopterin + Oxygen <=> 3,4-Dihydroxy-L-phenylalanine + 4a-Hydroxytetrahydrobiopterin (R07212, EC 1.14.16.2). Catalysed by tyrosine 3-monooxygenase: 108379189, ple.
* Tetrahydrobiopterin <=> 4a-Hydroxytetrahydrobiopterin. L-Tryptophan + Tetrahydrobiopterin + Oxygen <=> 5-Hydroxy-L-tryptophan + 4a-Hydroxytetrahydrobiopterin (R07213, EC 1.14.16.4). Catalysed by tryptophan 5-monooxygenase: 108377146, Trhn.
* Tetrahydrobiopterin <=> 6-(1'-Hydroxy-2'-oxopropyl)-tetrahydropterin. Tetrahydrobiopterin + NADP+ <=> 6-(1'-Hydroxy-2'-oxopropyl)-tetrahydropterin + NADPH + H+ (R11764, EC 1.1.1.21). Catalysed by aldehyde reductase: 108355665, 108360129, 108364843, 108364844, 108364845, 108373144, 108380176.
* 6-(1'-Hydroxy-2'-oxopropyl)-tetrahydropterin <=> 6-Pyruvoyltetrahydropterin. 6-(1'-Hydroxy-2'-oxopropyl)-tetrahydropterin + NADP+ <=> 6-Pyruvoyltetrahydropterin + NADPH + H+ (R11763, EC 1.1.1.153). Catalysed by sepiapterin reductase: 108369356, 108369357, Sptr.
* Tetrahydrobiopterin <=> 7,8-Dihydrobiopterin. Tetrahydrobiopterin + NADP+ <=> 7,8-Dihydrobiopterin + NADPH + H+ (R11765, EC 1.5.1.3). Catalysed by dihydrofolate reductase: Dhfr.
* Tyramine <=> 4-Hydroxyphenylacetaldehyde. Tyramine + H2O + Oxygen <=> 4-Hydroxyphenylacetaldehyde + Ammonia + Hydrogen peroxide (R02382, EC 1.4.3.4). Catalysed by monoamine oxidase: 108366013, 108371695.
* Very-long-chain acyl-CoA <=> Very-long-chain trans-2,3-dehydroacyl-CoA. Very-long-chain acyl-CoA + NADP+ <=> Very-long-chain trans-2,3-dehydroacyl-CoA + NADPH + H+ (R10828, EC 1.3.1.93). Catalysed by very-long-chain enoyl-CoA reductase: Sc2 (108366448), 108371893.
* Sphinganine <=> Sphinganine 1-phosphate. ATP + Sphinganine <=> ADP + Sphinganine 1-phosphate (R02976, EC 2.7.1.91). Catalysed by sphingosine kinase: LOC108356468, LOC108364304, LOC108374157.
* Sphinganine 1-phosphate <=> Ethanolamine phosphate. Sphinganine 1-phosphate <=> Ethanolamine phosphate + Hexadecanal (R02464, EC 4.1.2.27). Catalysed by sphinganine-1-phosphate aldolase: Sply, 108372333.
* Ethanolamine phosphate <=> Acetaldehyde. Ethanolamine phosphate + H2O <=> Acetaldehyde + Ammonia + Orthophosphate (R00748, EC 4.2.3.2). Catalysed by ethanolamine-phosphate phospho-lyase: 108363633, 108376654.
* Sphinganine <=> Dihydroceramide. Dihydroceramide + H2O <=> Fatty acid + Sphinganine (R06518, EC 3.5.1.23). Catalysed by neutral ceramidase: CDase, 108372781.
* Sphinganine <=> Sphinganine 1-phosphate. Sphinganine 1-phosphate + H2O <=> Sphinganine + Orthophosphate (R06520, EC 3.1.3.4). Catalysed by phospholipid phosphatase: 108355410, wun, laza, LOC108368773, LOC108368779, LOC108368802, LOC108368816, LOC108381579.
* Phytosphingosine <=> Phytoceramide. Phytoceramide + H2O <=> Fatty acid + Phytosphingosine (R06528, EC 3.5.1.23). Catalysed by neutral ceramidase: CDase, 108372781.
* N-Acylsphingosine <=> Ceramide 1-phosphate. ATP + N-Acylsphingosine <=> ADP + Ceramide 1-phosphate (R01495, EC 2.7.1.138). Catalysed by ceramide kinase: Cerk (108368221).
* N-Acylsphingosine <=> Sphingosine. Acyl-CoA + Sphingosine <=> CoA + N-Acylsphingosine (R01496, EC 2.3.1.291). Catalysed by sphingoid base N-palmitoyltransferase: schlank.
* Sphingosine <=> Sphingosine 1-phosphate. Sphingosine 1-phosphate + H2O <=> Sphingosine + Orthophosphate (R06521, EC 3.1.3.4). Catalysed by phospholipid phosphatase: 108355410, wun, laza, LOC108368773, LOC108368779, LOC108368802, LOC108368816, LOC108381579.
* N-Acylsphingosine <=> Glucosylceramide. Glucosylceramide + H2O <=> D-Glucose + N-Acylsphingosine (R01498, EC 3.2.1.45). Catalysed by glucosylceramidase: 108369327, Gba1a (108370193); non-lysosomal glucosylceramidase: 108377808.
* N-Acylsphingosine <=> Sphingomyelin. Sphingomyelin + H2O <=> N-Acylsphingosine + Choline phosphate (R02541, EC 3.1.4.12). Catalysed by sphingomyelin phosphodiesterase: LOC108354634 (108354634), LOC108370292 (108370292); sphingomyelin phosphodiesterase 2: nSMase (108360327); sphingomyelin phosphodiesterase 4: 108360711.
* N-Acylsphingosine <=> Ceramide 1-phosphate. Ceramide 1-phosphate + H2O <=> N-Acylsphingosine + Orthophosphate (R06522, EC 3.1.3.4). Catalysed by phospholipid phosphatase: 108355410, wun, laza, LOC108368773, LOC108368779, LOC108368802, LOC108368816, LOC108381579.
* S-(Hydroxymethyl)glutathione <=> S-Formylglutathione. S-(Hydroxymethyl)glutathione + NAD+ <=> S-Formylglutathione + NADH + H+ (R06983, EC 1.1.1.284). Catalysed by S-(hydroxymethyl)glutathione dehydrogenase / alcohol dehydrogenase: 108369754, 108371433, Fdh.
* (GlcNAc)2 (Man)5 (Asn)1 <=> (GlcNAc)3 (Man)5 (Asn)1. UDP-N-acetyl-D-glucosamine + G00012 <=> UDP + G00013 (R05983, EC 2.4.1.101). Catalysed by alpha-1,3-mannosyl-glycoprotein beta-1,2-N-acetylglucosaminyltransferase: Mgat1 (108373027), 108375426.
* Molybdoenzyme molybdenum cofactor <=> Thio-molybdenum cofactor. Molybdoenzyme molybdenum cofactor + L-Cysteine + Reduced acceptor + H+ <=> Thio-molybdenum cofactor + L-Alanine + H2O + Acceptor (R11583, EC 2.8.1.9). Catalysed by molybdenum cofactor sulfurtransferase: mal (108376997).
* Dopamine <=> 3,4-Dihydroxyphenylacetaldehyde. Dopamine + H2O + Oxygen <=> 3,4-Dihydroxyphenylacetaldehyde + Ammonia + Hydrogen peroxide (R04300, EC 1.4.3.4). Catalysed by monoamine oxidase: 108366013, 108371695.
* 3-Methoxytyramine <=> 3-Methoxy-4-hydroxyphenylacetaldehyde. 3-Methoxytyramine + H2O + Oxygen <=> 3-Methoxy-4-hydroxyphenylacetaldehyde + Hydrogen peroxide + Ammonia (R04890, EC 1.4.3.4). Catalysed by monoamine oxidase: 108366013, 108371695.
* 3-Methoxy-4-hydroxyphenylacetaldehyde <=> Homovanillate. 3-Methoxy-4-hydroxyphenylacetaldehyde + NAD+ + H2O <=> Homovanillate + NADH + H+ (R04888, EC 1.2.1.5). Catalysed by aldehyde dehydrogenase (NAD(P)+): Aldh-III, 108373981.
* 3-Methoxy-4-hydroxyphenylacetaldehyde <=> Homovanillate. 3-Methoxy-4-hydroxyphenylacetaldehyde + NADP+ + H2O <=> Homovanillate + NADPH + H+ (R04889, EC 1.2.1.5). Catalysed by aldehyde dehydrogenase (NAD(P)+): Aldh-III, 108373981.
* gamma-L-Glutamyl-L-cysteine <=> 5-Oxoproline + L-Cysteine (R02743, EC 4.3.2.9). Catalysed by gamma-glutamylcyclotransferase: LOC108375783 (108375783), LOC108379700 (108379700).
* 5-Oxoproline <=> L-Glutamate. ATP + 5-Oxoproline + 2 H2O <=> ADP + Orthophosphate + L-Glutamate (R00251, EC 3.5.2.9). Catalysed by 5-oxoprolinase (ATP-hydrolysing): LOC108359038 (108359038), 108363475.
* Propanoate <=> Propanoyl-CoA. ATP + Propanoate + CoA <=> AMP + Diphosphate + Propanoyl-CoA (R00925, EC 6.2.1.1, 6.2.1.17). Catalysed by acetyl-CoA synthetase: LOC108365590, 108369192, 108382554; propionyl-CoA synthetase: LOC108360513 (108360513).
* D-Tagatose 6-phosphate <=> D-Tagatose 1,6-bisphosphate. D-Tagatose 6-phosphate + ATP <=> D-Tagatose 1,6-bisphosphate + ADP (R03236, EC 2.7.1.11). Catalysed by 6-phosphofructokinase 1: 108356577, 108366174, 108378148, 108379959, 108380693, 108382908.
* D-Tagatose 6-phosphate <=> D-Tagatose 1,6-bisphosphate. CTP + D-Tagatose 6-phosphate <=> CDP + D-Tagatose 1,6-bisphosphate (R03237, EC 2.7.1.11). Catalysed by 6-phosphofructokinase 1: 108356577, 108366174, 108378148, 108379959, 108380693, 108382908.
* D-Tagatose 6-phosphate <=> D-Tagatose 1,6-bisphosphate. UTP + D-Tagatose 6-phosphate <=> UDP + D-Tagatose 1,6-bisphosphate (R03238, EC 2.7.1.11). Catalysed by 6-phosphofructokinase 1: 108356577, 108366174, 108378148, 108379959, 108380693, 108382908.
* D-Tagatose 6-phosphate <=> D-Tagatose 1,6-bisphosphate. ITP + D-Tagatose 6-phosphate <=> IDP + D-Tagatose 1,6-bisphosphate (R03239, EC 2.7.1.11). Catalysed by 6-phosphofructokinase 1: 108356577, 108366174, 108378148, 108379959, 108380693, 108382908.
* D-myo-Inositol 1,4,5-trisphosphate <=> 1D-myo-Inositol 1,4-bisphosphate. D-myo-Inositol 1,4,5-trisphosphate + H2O <=> 1D-myo-Inositol 1,4-bisphosphate + Orthophosphate (R03394, EC 3.1.3.56). Catalysed by inositol polyphosphate 5-phosphatase INPP5J/K: 108364811.
* 1D-myo-Inositol 1,4-bisphosphate <=> myo-Inositol 4-phosphate. 1D-myo-Inositol 1,4-bisphosphate + H2O <=> myo-Inositol 4-phosphate + Orthophosphate (R03393, EC 3.1.3.57). Catalysed by inositol polyphosphate 1-phosphatase: Ipp.
* myo-Inositol 4-phosphate <=> myo-Inositol. myo-Inositol 4-phosphate + H2O <=> myo-Inositol + Orthophosphate (R01186, EC 3.1.3.25). Catalysed by myo-inositol-1(or 4)-monophosphatase: 108353961, LOC108365589, LOC108368052, LOC108368054, LOC108368055.
* D-myo-Inositol 1,4,5-trisphosphate <=> 1D-myo-Inositol 1,3,4,5-tetrakisphosphate. 1D-myo-Inositol 1,3,4,5-tetrakisphosphate + H2O <=> D-myo-Inositol 1,4,5-trisphosphate + Orthophosphate (R03434, EC 3.1.3.62). Catalysed by multiple inositol-polyphosphate phosphatase / 2,3-bisphosphoglycerate 3-phosphatase: Mipp1.
* D-myo-Inositol 1,4,5-trisphosphate <=> 1D-myo-Inositol 1,4,5,6-tetrakisphosphate. ATP + D-myo-Inositol 1,4,5-trisphosphate <=> ADP + 1D-myo-Inositol 1,4,5,6-tetrakisphosphate (R05800, EC 2.7.1.151). Catalysed by inositol-polyphosphate multikinase: Ipk2.
* 1D-myo-Inositol 1,4,5,6-tetrakisphosphate <=> 1D-myo-Inositol 1,3,4,5,6-pentakisphosphate. ATP + 1D-myo-Inositol 1,4,5,6-tetrakisphosphate <=> ADP + 1D-myo-Inositol 1,3,4,5,6-pentakisphosphate (R05801, EC 2.7.1.151). Catalysed by inositol-polyphosphate multikinase: Ipk2.
* 4-Aminobutyraldehyde <=> 4-Aminobutanoate. 4-Aminobutyraldehyde + NADP+ + H2O <=> 4-Aminobutanoate + NADPH + H+ (R01986, EC 1.2.1.3). Catalysed by aldehyde dehydrogenase (NAD+): 108354204, 108368570, 108368576, 108369794, 108375505; aldehyde dehydrogenase family 7 member A1: Aldh7A1, 108379145.
* 4-Aminobutyraldehyde <=> 4-Aminobutanoate. 4-Aminobutyraldehyde + NAD+ + H2O <=> 4-Aminobutanoate + NADH + H+ (R02549, EC 1.2.1.3). Catalysed by aldehyde dehydrogenase (NAD+): 108354204, 108368570, 108368576, 108369794, 108375505; aldehyde dehydrogenase family 7 member A1: Aldh7A1, 108379145.
* Spermidine <=> Spermine. S-Adenosylmethioninamine + Spermidine <=> 5'-Methylthioadenosine + Spermine (R02869, EC 2.5.1.22). Catalysed by spermine synthase: 108354772, Sms (108363500).
* 5-Hydroxy-N-formylkynurenine <=> 5-Hydroxykynurenine. 5-Hydroxy-N-formylkynurenine + H2O <=> 5-Hydroxykynurenine + Formate (R04911, EC 3.5.1.9). Catalysed by arylformamidase: KFase.
* L-Noradrenaline <=> 3,4-Dihydroxymandelaldehyde. L-Noradrenaline + H2O + Oxygen <=> 3,4-Dihydroxymandelaldehyde + Ammonia + Hydrogen peroxide (R02532, EC 1.4.3.4). Catalysed by monoamine oxidase: 108366013, 108371695.
* 3,4-Dihydroxymandelaldehyde <=> L-Adrenaline. L-Adrenaline + H2O + Oxygen <=> 3,4-Dihydroxymandelaldehyde + Methylamine + Hydrogen peroxide (R02919, EC 1.4.3.4). Catalysed by monoamine oxidase: 108366013, 108371695.
* L-Metanephrine <=> 3-Methoxy-4-hydroxyphenylglycolaldehyde. L-Metanephrine + H2O + Oxygen <=> 3-Methoxy-4-hydroxyphenylglycolaldehyde + Hydrogen peroxide + Methylamine (R04894, EC 1.4.3.4). Catalysed by monoamine oxidase: 108366013, 108371695.
* 3-Methoxy-4-hydroxyphenylglycolaldehyde <=> 3-Methoxy-4-hydroxymandelate. 3-Methoxy-4-hydroxyphenylglycolaldehyde + NAD+ + H2O <=> 3-Methoxy-4-hydroxymandelate + NADH + H+ (R04891, EC 1.2.1.5). Catalysed by aldehyde dehydrogenase (NAD(P)+): Aldh-III, 108373981.
* 3-Methoxy-4-hydroxyphenylglycolaldehyde <=> 3-Methoxy-4-hydroxymandelate. 3-Methoxy-4-hydroxyphenylglycolaldehyde + NADP+ + H2O <=> 3-Methoxy-4-hydroxymandelate + NADPH + H+ (R04892, EC 1.2.1.5). Catalysed by aldehyde dehydrogenase (NAD(P)+): Aldh-III, 108373981.
* 3,4-Dihydroxymandelaldehyde <=> 3,4-Dihydroxyphenylethyleneglycol. 3,4-Dihydroxyphenylethyleneglycol + NAD+ <=> 3,4-Dihydroxymandelaldehyde + NADH + H+ (R04880, EC 1.1.1.1). Catalysed by S-(hydroxymethyl)glutathione dehydrogenase / alcohol dehydrogenase: 108369754, 108371433, Fdh; alcohol dehydrogenase 1/7: 108378126.
* 3,4-Dihydroxymandelaldehyde <=> 3,4-Dihydroxymandelate. 3,4-Dihydroxymandelaldehyde + NAD+ + H2O <=> 3,4-Dihydroxymandelate + NADH + H+ (R04882, EC 1.2.1.5). Catalysed by aldehyde dehydrogenase (NAD(P)+): Aldh-III, 108373981.
* 3,4-Dihydroxymandelaldehyde <=> 3,4-Dihydroxymandelate. 3,4-Dihydroxymandelaldehyde + NADP+ + H2O <=> 3,4-Dihydroxymandelate + NADPH + H+ (R04883, EC 1.2.1.5). Catalysed by aldehyde dehydrogenase (NAD(P)+): Aldh-III, 108373981.
* L-Normetanephrine <=> 3-Methoxy-4-hydroxyphenylglycolaldehyde. L-Normetanephrine + H2O + Oxygen <=> 3-Methoxy-4-hydroxyphenylglycolaldehyde + Ammonia + Hydrogen peroxide (R04893, EC 1.4.3.4). Catalysed by monoamine oxidase: 108366013, 108371695.
* L-Glutamate 5-semialdehyde <=> L-Glutamate. L-Glutamate 5-semialdehyde + NAD+ + H2O <=> L-Glutamate + NADH + H+ (R00245, EC 1.2.1.88). Catalysed by 1-pyrroline-5-carboxylate dehydrogenase: 108360002, 108380525.
* 3'-Phosphoadenylyl sulfate <=> Adenylyl sulfate. 3'-Phosphoadenylyl sulfate + H2O <=> Adenylyl sulfate + Orthophosphate (R00508, EC 3.1.3.7). Catalysed by 3'(2'), 5'-bisphosphate nucleotidase: 108354315, 108373513, 108376066; Golgi-resident PAP phosphatase: 108380865.
* D-Galactose <=> Galactitol. D-Galactose + NADH + H+ <=> Galactitol + NAD+ (R01093, EC 1.1.1.21). Catalysed by aldehyde reductase: 108355665, 108360129, 108364843, 108364844, 108364845, 108373144, 108380176.
* D-Galactose <=> Galactitol. D-Galactose + NADPH + H+ <=> Galactitol + NADP+ (R01095, EC 1.1.1.21). Catalysed by aldehyde reductase: 108355665, 108360129, 108364843, 108364844, 108364845, 108373144, 108380176.
* Lactose <=> alpha-D-Glucose + D-Galactose. Lactose + H2O <=> alpha-D-Glucose + D-Galactose (R01678, EC 3.2.1.23). Catalysed by beta-galactosidase: Ect3, Gal.
* 1-Alkyl-2-acylglycerol <=> 1-Alkyl-2-acylglycerophosphoethanolamine. CDP-ethanolamine + 1-Alkyl-2-acylglycerol <=> CMP + 1-Alkyl-2-acylglycerophosphoethanolamine (R06364, EC 2.7.8.1). Catalysed by ethanolaminephosphotransferase: 108358103, bbc, 108371537, 108377463.
* sn-Glycerol 3-phosphate <=> Glycerone phosphate. sn-Glycerol 3-phosphate + NAD+ <=> Glycerone phosphate + NADH + H+ (R00842, EC 1.1.1.8). Catalysed by glycerol-3-phosphate dehydrogenase (NAD+): 108354200, Gpdh1 (108373965), 108380929.
* sn-Glycerol 3-phosphate <=> Glycerol. ATP + Glycerol <=> ADP + sn-Glycerol 3-phosphate (R00847, EC 2.7.1.30). Catalysed by glycerol kinase: 108355114, 108364669, Gk1 (108369569), mri (108369571), Gk2 (108380225).
* sn-Glycerol 3-phosphate <=> Glycerone phosphate. sn-Glycerol 3-phosphate + FAD <=> Glycerone phosphate + FADH2 (R00848, EC 1.1.5.3). Catalysed by glycerol-3-phosphate dehydrogenase: 108356341, Gpo1 (108374224).
* Acylglycerone phosphate <=> O-Alkylglycerone phosphate. Acylglycerone phosphate + Long-chain alcohol <=> O-Alkylglycerone phosphate + Long-chain acid anion (R04311, EC 2.5.1.26). Catalysed by alkyldihydroxyacetonephosphate synthase: Agps (108360605).
* 2-Acetyl-1-alkyl-sn-glycero-3-phosphocholine <=> 1-Organyl-2-lyso-sn-glycero-3-phosphocholine. Acetyl-CoA + 1-Organyl-2-lyso-sn-glycero-3-phosphocholine <=> CoA + 2-Acetyl-1-alkyl-sn-glycero-3-phosphocholine (R03437, EC 2.3.1.67). Catalysed by lysophosphatidylcholine acyltransferase / lyso-PAF acetyltransferase: LPCAT (108364830), 108377621.
* 1-Organyl-2-lyso-sn-glycero-3-phosphocholine <=> 1-Radyl-2-acyl-sn-glycero-3-phosphocholine. Acyl-CoA + 1-Organyl-2-lyso-sn-glycero-3-phosphocholine <=> CoA + 1-Radyl-2-acyl-sn-glycero-3-phosphocholine (R03438, EC 2.3.1.23). Catalysed by lysophosphatidylcholine acyltransferase / lyso-PAF acetyltransferase: LPCAT, 108377621.
* 1-Organyl-2-lyso-sn-glycero-3-phosphocholine <=> 1-Radyl-2-acyl-sn-glycero-3-phosphocholine. 1-Radyl-2-acyl-sn-glycero-3-phosphocholine + H2O <=> 1-Organyl-2-lyso-sn-glycero-3-phosphocholine + Carboxylate (R07387, EC 3.1.1.4). Catalysed by secretory phospholipase A2: LOC108359928, LOC108361052, LOC108361053, LOC108378186; calcium-independent phospholipase A2: iPLA2-VIA.
* 2-Acetyl-1-alkyl-sn-glycero-3-phosphocholine <=> 1-Organyl-2-lyso-sn-glycero-3-phosphocholine. 2-Acetyl-1-alkyl-sn-glycero-3-phosphocholine + H2O <=> 1-Organyl-2-lyso-sn-glycero-3-phosphocholine + Acetate (R04452, EC 3.1.1.47). Catalysed by platelet-activating factor acetylhydrolase IB subunit alpha: 108358582, Lis-1 (108367835); platelet-activating factor acetylhydrolase IB subunit beta/gamma: Paf-AHalpha (108368084).
* 1,2-Diacyl-sn-glycerol <=> Phosphatidate. ATP + 1,2-Diacyl-sn-glycerol <=> ADP + Phosphatidate (R02240, EC 2.7.1.107). Catalysed by diacylglycerol kinase (ATP): Dgk (108357914), 108361712, rdgA (108370771), 108372337, 108375988, Dgkepsilon (108376699), 108381407.
* N-Acetyl-D-glucosamine 6-phosphate <=> D-Glucosamine 6-phosphate. N-Acetyl-D-glucosamine 6-phosphate + H2O <=> D-Glucosamine 6-phosphate + Acetate (R02059, EC 3.5.1.25). Catalysed by N-acetylglucosamine-6-phosphate deacetylase: 108370176.
* cis-4-Hydroxy-D-proline <=> 1-Pyrroline-4-hydroxy-2-carboxylate. cis-4-Hydroxy-D-proline + Oxygen <=> 1-Pyrroline-4-hydroxy-2-carboxylate + Hydrogen peroxide (R04221, EC 1.4.3.3). Catalysed by D-amino-acid oxidase: Daao2.
* 3-(Methylthio)propanoate <=> 1,2-Dihydroxy-5-(methylthio)pent-1-en-3-one. 1,2-Dihydroxy-5-(methylthio)pent-1-en-3-one + Oxygen <=> 3-(Methylthio)propanoate + Formate + CO (R07363, EC 1.13.11.53). Catalysed by 1,2-dihydroxy-3-keto-5-methylthiopentene dioxygenase: Adi1.
* Phytic acid <=> 1-Diphosinositol pentakisphosphate. ATP + Phytic acid <=> ADP + 1-Diphosinositol pentakisphosphate (R05799, EC 2.7.4.24). Catalysed by inositol-hexakisphosphate/diphosphoinositol-pentakisphosphate 1-kinase: 108358482, 108365115.
* 1-Diphosinositol pentakisphosphate <=> 1D-myo-Inositol 1,5-bis(diphosphate) 2,3,4,6-tetrakisphosphate. ATP + 1-Diphosinositol pentakisphosphate <=> ADP + 1D-myo-Inositol 1,5-bis(diphosphate) 2,3,4,6-tetrakisphosphate (R10548, EC 2.7.4.21). Catalysed by inositol-hexakisphosphate 5-kinase: Ip6k (108361047).
* Phytic acid <=> 5-PP-InsP5. ATP + Phytic acid <=> ADP + 5-PP-InsP5 (R09087, EC 2.7.4.21). Catalysed by inositol-hexakisphosphate 5-kinase: Ip6k.
